Glycerophospholipid metabolism in Peptoniphilus lacrimalis DSM 7455 (part 1 of 2)
Subsystem of AGORA 1.03 Peptoniphilus lacrimalis DSM 7455, a genome-scale metabolic model of Peptoniphilus lacrimalis DSM 7455. It holds 173 reactions and 16 genes.

1. 14-methyl-hexa-decanoyl-ACP[acyl-carrier-protein] transferase (AIHPDCOATA)
   14-methyl-hexa-decanoyl-ACP + CoA ⇌ acyl carrier protein + fa12coa,Anteiso-C17:0 CoA Anteisoheptadecanoyl-CoA  (cytosol)
   Genes: g.29655.CDS.593

2. 2-methylbutanoyl-CoA[acyl-carrier-protein] transferase (2MBCOATA)
   2-methylbutanoyl-CoA(4-) + acyl carrier protein ⇌ 2-methylbutanoyl-ACP,2-methylbutyryl-ACP + CoA  (cytosol)
   Genes: g.29655.CDS.593

3. 12-methyl-tetra-decanoyl-ACP[acyl-carrier-protein] transferase (AIPDCOATA)
   12-methyl-tetra-decanoyl-ACP + CoA ⇌ acyl carrier protein + fa4coa,Anteiso-C15:0 CoA Anteisopentadecanoyl-CoA  (cytosol)
   Genes: g.29655.CDS.593

4. 2-methylpropionyl-CoA[acyl-carrier-protein] transferase (IBCOATA)
   acyl carrier protein + isobutyryl-CoA(4-) ⇌ 2-methylpropionyl-ACP,isobutyryl-ACP + CoA  (cytosol)
   Genes: g.29655.CDS.593

5. 14-methyl-pentadecanoyl-ACP[acyl-carrier-protein] transferase (IHDCOATA)
   14-methyl-pentadecanoyl-ACP + CoA ⇌ acyl carrier protein + fa6coa,Iso-C16:0 CoA Isohexadecanoyl-CoA  (cytosol)
   Genes: g.29655.CDS.593

6. 15-methyl-hexa-decanoyl-ACP[acyl-carrier-protein] transferase (IHPDCOATA)
   15-methyl-hexa-decanoyl-ACP + CoA ⇌ acyl carrier protein + fa11coa, Iso-C17:0 CoA Isoheptadecanoyl-CoA  (cytosol)
   Genes: g.29655.CDS.593

7. 13-methyl-tetra-decanoyl-ACP[acyl-carrier-protein] transferase (IPDCOATA)
   13-methyl-tetra-decanoyl-ACP + CoA ⇌ acyl carrier protein + fa3coa,Iso-C15:0 CoA Isopentadecanoyl-CoA  (cytosol)
   Genes: g.29655.CDS.593

8. 12-methyl-tridecanoyl-ACP[acyl-carrier-protein] transferase (ITDCOATA)
   12-methyl-tridecanoyl-ACP + CoA ⇌ acyl carrier protein + fa1coa,Iso-C14:0 CoA Isotetradecanoyl-CoA  (cytosol)
   Genes: g.29655.CDS.593

9. 3-methylbutanoyl-CoA[acyl-carrier-protein] transferase (IVCOATA)
   acyl carrier protein + Isovaleryl-CoA ⇌ 3-methylbutanoyl-ACP,isovaleryl-ACP + CoA  (cytosol)
   Genes: g.29655.CDS.593

10. hexadecanoyl-ACP[acyl-carrier-protein] transferase (PMTCOATA)
   CoA + Palmitoyl-ACP (n-C16:0ACP) ⇌ acyl carrier protein + Palmitoyl-CoA (n-C16:0CoA)  (cytosol)
   Genes: g.29655.CDS.593

11. stearyl-ACP[acyl-carrier-protein] transferase (STCOATA)
   CoA + Octadecanoyl-ACP (n-C18:0ACP) ⇌ acyl carrier protein + Stearoyl-CoA (n-C18:0CoA)  (cytosol)
   Genes: g.29655.CDS.593

12. tetradecanoyl-ACP[acyl-carrier-protein] transferase (TDCOATA)
   CoA + Myristoyl-ACP (n-C14:0ACP) ⇌ acyl carrier protein + Tetradecanoyl-CoA (n-C14:0CoA)  (cytosol)
   Genes: g.29655.CDS.593

13. myristoyl-1-acylglycerol-3-phosphate O-acyltransferase (ACOAAGPAT140)
   1-tetradecanoyl-sn-glycerol 3-phosphate + Tetradecanoyl-CoA (n-C14:0CoA) → CoA + 1,2-ditetradecanoyl-sn-glycerol 3-phosphate  (cytosol)
   Genes: g.29655.CDS.1531

14. CDP-diacylglycerol synthetase (n-C14:0) (DASYN140), EC 2.7.7.41
   CTP + H+ + 1,2-ditetradecanoyl-sn-glycerol 3-phosphate → CDP-1,2-ditetradecanoylglycerol + Diphosphate  (cytosol)
   Genes: g.29655.CDS.1571

15. Phosphatidylglycerol synthase (n-C14:0) (PGSA140)
   CDP-1,2-ditetradecanoylglycerol + Glycerol 3-phosphate → CMP + H+ + Phosphatidylglycerophosphate (ditetradecanoyl, n-C14:0)  (cytosol)
   Genes: g.29655.CDS.960

16. phosphatidylglycerol phosphate phosphatase (n-C14:0) (PGPP140)
   H2O + Phosphatidylglycerophosphate (ditetradecanoyl, n-C14:0) → Phosphatidylglycerol (ditetradecanoyl, n-C14:0) + phosphate  (cytosol)
   Genes: g.29655.CDS.1351

17. myristoyl-cardiolipin synthase (CLPNS140)
   2 Phosphatidylglycerol (ditetradecanoyl, n-C14:0) ⇌ cardiolipin (tetratetradecanoyl, n-C14:0) + Glycerol  (cytosol)
   Genes: g.29655.CDS.1565

18. palmitoyl-cardiolipin synthase (CLPNS160)
   2 Phosphatidylglycerol (dihexadecanoyl, n-C16:0) ⇌ cardiolipin (tetrahexadecanoyl, n-C16:0) + Glycerol  (cytosol)
   Genes: g.29655.CDS.1565

19. stearoyl-cardiolipin synthase (CLPNS180)
   2 Phosphatidylglycerol (dioctadecanoyl, n-C18:0) ⇌ cardiolipin (tetraoctadecanoyl, n-C18:0) + Glycerol  (cytosol)
   Genes: g.29655.CDS.1565

20. anteisopentadecanoyl-cardiolipin synthase (CLPNSAI15)
   2 Phosphatidylglycerol (12-methyl-tetradecanoyl, anteiso-C15) ⇌ cardiolipin (12-methyl-tetradecanoyl, anteiso-C15) + Glycerol  (cytosol)
   Genes: g.29655.CDS.1565

21. anteisoheptadecanoyl-cardiolipin synthase (CLPNSAI17)
   2 Phosphatidylglycerol (14-methyl-hexadecanoyl, anteiso-C17) ⇌ cardiolipin (14-methyl-hexadecanoyl, anteiso-C17) + Glycerol  (cytosol)
   Genes: g.29655.CDS.1565

22. isotetradecanoyl-cardiolipin synthase (CLPNSI14)
   2 Phosphatidylglycerol (12-methyltridecanoyl, iso-C14) ⇌ cardiolipin (12-methyl-tridecanoyl, iso-C14) + Glycerol  (cytosol)
   Genes: g.29655.CDS.1565

23. isopentadecanoyl-cardiolipin synthase (CLPNSI15)
   2 Phosphatidylglycerol (13-methyltetradecanoyl, iso-C15) ⇌ cardiolipin (13-methyl-tetradecanoyl, iso-C15) + Glycerol  (cytosol)
   Genes: g.29655.CDS.1565

24. isohexadecanoyl-cardiolipin synthase (CLPNSI16)
   2 Phosphatidylglycerol (14-methylpentadecanoyl, iso-C16) ⇌ cardiolipin (14-methyl-pentadecanoyl, iso-C16) + Glycerol  (cytosol)
   Genes: g.29655.CDS.1565

25. isoheptadecanoyl-cardiolipin synthase (CLPNSI17)
   2 Phosphatidylglycerol (15-methyl-hexadecanoyl, iso-C17) ⇌ cardiolipin (15-methyl-hexadecanoyl, iso-C17) + Glycerol  (cytosol)
   Genes: g.29655.CDS.1565

26. Glycerol Kinase (GLYK), EC 2.7.1.30
   ATP + Glycerol → ADP + Glycerol 3-phosphate + H+  (cytosol)
   Genes: g.29655.CDS.1274

27. glycerol-3-phosphate acyltransferase (C12:0) (G3PAT120), EC 2.3.1.15
   Dodecanoyl-ACP (n-C12:0ACP) + Glycerol 3-phosphate → 1-acyl-sn-glycerol 3-phosphate(2-) + acyl carrier protein  (cytosol)
   Genes: g.29655.CDS.629 and g.29655.CDS.1084

28. 1-tetradecanoyl-sn-glycerol 3-phosphate O-acyltransferase (n-C12:0) (AGPAT120), EC 2.3.1.51
   1-acyl-sn-glycerol 3-phosphate(2-) + Dodecanoyl-ACP (n-C12:0ACP) → acyl carrier protein + 1,2-didodecanoyl-sn-glycerol 3-phosphate  (cytosol)
   Genes: g.29655.CDS.1531

29. CDP-diacylglycerol synthetase (n-C12:0) (DASYN120), EC 2.7.7.41
   CTP + H+ + 1,2-didodecanoyl-sn-glycerol 3-phosphate → CDP-1,2-didodecanoylglycerol + Diphosphate  (cytosol)
   Genes: g.29655.CDS.1571

30. Phosphatidylglycerol synthase (n-C12:0) (PGSA120), EC 2.7.8.5
   CDP-1,2-didodecanoylglycerol + Glycerol 3-phosphate → CMP + H+ + Phosphatidylglycerophosphate (didodecanoyl, n-C12:0)  (cytosol)
   Genes: g.29655.CDS.960

31. phosphatidylglycerol phosphate phosphatase (n-C14:0) (PGPP120), EC 3.1.3.27
   H2O + Phosphatidylglycerophosphate (didodecanoyl, n-C12:0) → Phosphatidylglycerol (didodecanoyl, n-C12:0) + phosphate  (cytosol)
   Genes: g.29655.CDS.1351

32. Phosphatidylserine syntase (n-C12:0) (PSSA120), EC 2.7.8.8
   CDP-1,2-didodecanoylglycerol + L-serine → CMP + H+ + phosphatidylserine (didodecanoyl, n-C12:0)  (cytosol)

33. Phosphatidylserine decarboxylase (n-C12:0) (PSD120), EC 4.1.1.65
   H+ + phosphatidylserine (didodecanoyl, n-C12:0) → CO2 + phosphatidylethanolamine (didodecanoyl, n-C12:0)  (cytosol)

34. Lysophospholipase L1 (2-acylglycerophosphotidate, n-C12:0) (LPLIPAL1A120)
   1-acyl-sn-glycerol 3-phosphate(2-) + H2O → laurate + Glycerol 3-phosphate + H+  (cytosol)
   Genes: g.29655.CDS.315 or g.29655.CDS.611

35. glycerol-3-phosphate acyltransferase (C14:0) (G3PAT140), EC 2.3.1.15
   Glycerol 3-phosphate + Myristoyl-ACP (n-C14:0ACP) → 1-tetradecanoyl-sn-glycerol 3-phosphate + acyl carrier protein  (cytosol)
   Genes: g.29655.CDS.1084 and g.29655.CDS.629

36. 1-tetradecanoyl-sn-glycerol 3-phosphate O-acyltransferase (n-C14:0) (AGPAT140), EC 2.3.1.51
   1-tetradecanoyl-sn-glycerol 3-phosphate + Myristoyl-ACP (n-C14:0ACP) → acyl carrier protein + 1,2-ditetradecanoyl-sn-glycerol 3-phosphate  (cytosol)
   Genes: g.29655.CDS.1531

37. Lysophospholipase L1 (2-acylglycerophosphotidate, n-C14:0) (LPLIPAL1A140)
   1-tetradecanoyl-sn-glycerol 3-phosphate + H2O → Glycerol 3-phosphate + H+ + tetradecanoate (n-C14:0)  (cytosol)
   Genes: g.29655.CDS.315 or g.29655.CDS.611

38. glycerol-3-phosphate acyltransferase (C14:1) (G3PAT141), EC 2.3.1.15
   Glycerol 3-phosphate + cis-tetradec-7-enoyl-[acyl-carrier protein] (n-C14:1) → 1-tetradec-7-enoyl-sn-glycerol 3-phosphate + acyl carrier protein  (cytosol)
   Genes: g.29655.CDS.629 and g.29655.CDS.1084

39. 1-tetradec-7-enoyl-sn-glycerol 3-phosphate O-acyltransferase (n-C14:1) (AGPAT141), EC 2.3.1.51
   1-tetradec-7-enoyl-sn-glycerol 3-phosphate + cis-tetradec-7-enoyl-[acyl-carrier protein] (n-C14:1) → acyl carrier protein + 1,2-ditetradec-7-enoyl-sn-glycerol 3-phosphate  (cytosol)
   Genes: g.29655.CDS.1531

40. CDP-diacylglycerol synthetase (n-C14:1) (DASYN141), EC 2.7.7.41
   CTP + H+ + 1,2-ditetradec-7-enoyl-sn-glycerol 3-phosphate → CDP-1,2-ditetradec-7-enoylglycerol + Diphosphate  (cytosol)
   Genes: g.29655.CDS.1571

41. Phosphatidylglycerol synthase (n-C14:1) (PGSA141)
   CDP-1,2-ditetradec-7-enoylglycerol + Glycerol 3-phosphate → CMP + H+ + Phosphatidylglycerophosphate (ditetradec-7-enoyl, n-C14:1)  (cytosol)
   Genes: g.29655.CDS.960

42. phosphatidylglycerol phosphate phosphatase (n-C14:1) (PGPP141)
   H2O + Phosphatidylglycerophosphate (ditetradec-7-enoyl, n-C14:1) → Phosphatidylglycerol (ditetradec-7-enoyl, n-C14:1) + phosphate  (cytosol)
   Genes: g.29655.CDS.1351

43. Lysophospholipase L1 (2-acylglycerophosphotidate, n-C14:1) (LPLIPAL1A141)
   1-tetradec-7-enoyl-sn-glycerol 3-phosphate + H2O → Glycerol 3-phosphate + H+ + tetradecenoate (n-C14:1)  (cytosol)
   Genes: g.29655.CDS.315 or g.29655.CDS.611

44. glycerol-3-phosphate acyltransferase (C16:0) (G3PAT160), EC 2.3.1.15
   Glycerol 3-phosphate + Palmitoyl-ACP (n-C16:0ACP) → 1-hexadecanoyl-sn-glycerol 3-phosphate + acyl carrier protein  (cytosol)
   Genes: g.29655.CDS.1084 and g.29655.CDS.629

45. palmitoyl-1-acylglycerol-3-phosphate O-acyltransferase (ACOAAGPAT160)
   1-hexadecanoyl-sn-glycerol 3-phosphate + Palmitoyl-CoA (n-C16:0CoA) → CoA + 1,2-dihexadecanoyl-sn-glycerol 3-phosphate  (cytosol)
   Genes: g.29655.CDS.1531

46. CDP-diacylglycerol synthetase (n-C16:0) (DASYN160), EC 2.7.7.41
   CTP + H+ + 1,2-dihexadecanoyl-sn-glycerol 3-phosphate → CDP-1,2-dihexadecanoylglycerol + Diphosphate  (cytosol)
   Genes: g.29655.CDS.1571

47. Phosphatidylglycerol synthase (n-C16:0) (PGSA160), EC 2.7.8.5
   CDP-1,2-dihexadecanoylglycerol + Glycerol 3-phosphate → CMP + H+ + Phosphatidylglycerophosphate (dihexadecanoyl, n-C16:0)  (cytosol)
   Genes: g.29655.CDS.960

48. phosphatidylglycerol phosphate phosphatase (n-C16:0) (PGPP160), EC 3.1.3.27
   H2O + Phosphatidylglycerophosphate (dihexadecanoyl, n-C16:0) → Phosphatidylglycerol (dihexadecanoyl, n-C16:0) + phosphate  (cytosol)
   Genes: g.29655.CDS.1351

49. Phosphatidylserine syntase (n-C16:0) (PSSA160), EC 2.7.8.8
   CDP-1,2-dihexadecanoylglycerol + L-serine → CMP + H+ + phosphatidylserine (dihexadecanoyl, n-C16:0)  (cytosol)

50. Phosphatidylserine decarboxylase (n-C16:0) (PSD160), EC 4.1.1.65
   H+ + phosphatidylserine (dihexadecanoyl, n-C16:0) → CO2 + phosphatidylethanolamine (dihexadecanoyl, n-C16:0)  (cytosol)

51. 1-hexadecanoyl-sn-glycerol 3-phosphate O-acyltransferase (n-C16:0) (AGPAT160), EC 2.3.1.51
   1-hexadecanoyl-sn-glycerol 3-phosphate + Palmitoyl-ACP (n-C16:0ACP) → acyl carrier protein + 1,2-dihexadecanoyl-sn-glycerol 3-phosphate  (cytosol)
   Genes: g.29655.CDS.1531

52. Lysophospholipase L1 (2-acylglycerophosphotidate, n-C16:0) (LPLIPAL1A160)
   1-hexadecanoyl-sn-glycerol 3-phosphate + H2O → Glycerol 3-phosphate + H+ + Hexadecanoate (n-C16:0)  (cytosol)
   Genes: g.29655.CDS.611 or g.29655.CDS.315

53. glycerol-3-phosphate acyltransferase (C16:1) (G3PAT161), EC 2.3.1.15
   Glycerol 3-phosphate + cis-hexadec-9-enoyl-[acyl-carrier protein] (n-C16:1) → 1-hexadec-9-enoyl-sn-glycerol 3-phosphate + acyl carrier protein  (cytosol)
   Genes: g.29655.CDS.1084 and g.29655.CDS.629

54. 1-hexadec-7-enoyl-sn-glycerol 3-phosphate O-acyltransferase (n-C16:1) (AGPAT161), EC 2.3.1.51
   1-hexadec-9-enoyl-sn-glycerol 3-phosphate + cis-hexadec-9-enoyl-[acyl-carrier protein] (n-C16:1) → acyl carrier protein + 1,2-dihexadec-9-enoyl-sn-glycerol 3-phosphate  (cytosol)
   Genes: g.29655.CDS.1531

55. CDP-diacylglycerol synthetase (n-C16:1) (DASYN161), EC 2.7.7.41
   CTP + H+ + 1,2-dihexadec-9-enoyl-sn-glycerol 3-phosphate → CDP-1,2-dihexadec-9-enoylglycerol + Diphosphate  (cytosol)
   Genes: g.29655.CDS.1571

56. Phosphatidylglycerol synthase (n-C16:1) (PGSA161), EC 2.7.8.5
   CDP-1,2-dihexadec-9-enoylglycerol + Glycerol 3-phosphate → CMP + H+ + Phosphatidylglycerophosphate (dihexadec-9-enoyl, n-C16:1)  (cytosol)
   Genes: g.29655.CDS.960

57. phosphatidylglycerol phosphate phosphatase (n-C16:1) (PGPP161), EC 3.1.3.27
   H2O + Phosphatidylglycerophosphate (dihexadec-9-enoyl, n-C16:1) → Phosphatidylglycerol (dihexadec-9-enoyl, n-C16:1) + phosphate  (cytosol)
   Genes: g.29655.CDS.1351

58. Lysophospholipase L1 (2-acylglycerophosphotidate, n-C16:1) (LPLIPAL1A161)
   1-hexadec-9-enoyl-sn-glycerol 3-phosphate + H2O → Glycerol 3-phosphate + H+ + Hexadecenoate (n-C16:1)  (cytosol)
   Genes: g.29655.CDS.611 or g.29655.CDS.315

59. glycerol-3-phosphate acyltransferase (C18:0) (G3PAT180), EC 2.3.1.15
   Glycerol 3-phosphate + Octadecanoyl-ACP (n-C18:0ACP) → 1-octadecanoyl-sn-glycerol 3-phosphate + acyl carrier protein  (cytosol)
   Genes: g.29655.CDS.629 and g.29655.CDS.1084

60. stearoyl-1-acylglycerol-3-phosphate O-acyltransferase (ACOAAGPAT180)
   1-octadecanoyl-sn-glycerol 3-phosphate + Stearoyl-CoA (n-C18:0CoA) → CoA + 1,2-dioctadecanoyl-sn-glycerol 3-phosphate  (cytosol)
   Genes: g.29655.CDS.1531

61. CDP-diacylglycerol synthetase (n-C18:0) (DASYN180), EC 2.7.7.41
   CTP + H+ + 1,2-dioctadecanoyl-sn-glycerol 3-phosphate → CDP-1,2-dioctadecanoylglycerol + Diphosphate  (cytosol)
   Genes: g.29655.CDS.1571

62. Phosphatidylglycerol synthase (n-C18:0) (PGSA180), EC 2.7.8.5
   CDP-1,2-dioctadecanoylglycerol + Glycerol 3-phosphate → CMP + H+ + Phosphatidylglycerophosphate (dioctadecanoyl, n-C18:0)  (cytosol)
   Genes: g.29655.CDS.960

63. phosphatidylglycerol phosphate phosphatase (n-C18:0) (PGPP180), EC 3.1.3.27
   H2O + Phosphatidylglycerophosphate (dioctadecanoyl, n-C18:0) → Phosphatidylglycerol (dioctadecanoyl, n-C18:0) + phosphate  (cytosol)
   Genes: g.29655.CDS.1351

64. Phosphatidylserine syntase (n-C18:0) (PSSA180), EC 2.7.8.8
   CDP-1,2-dioctadecanoylglycerol + L-serine → CMP + H+ + phosphatidylserine (dioctadecanoyl, n-C18:0)  (cytosol)
   Genes: unknown gene

65. Phosphatidylserine decarboxylase (n-C18:0) (PSD180), EC 4.1.1.65
   H+ + phosphatidylserine (dioctadecanoyl, n-C18:0) → CO2 + phosphatidylethanolamine (dioctadecanoyl, n-C18:0)  (cytosol)
   Genes: unknown gene

66. Phosphatidate phosphatase (n-C18:0) (PAPA180)
   H2O + 1,2-dioctadecanoyl-sn-glycerol 3-phosphate → 1,2-Diacyl-sn-glycerol (dioctadecanoyl, n-C18:0) + phosphate  (cytosol)

67. diacylglycerol kinase (n-C18:0) (DAGK180)
   1,2-Diacyl-sn-glycerol (dioctadecanoyl, n-C18:0) + ATP → ADP + H+ + 1,2-dioctadecanoyl-sn-glycerol 3-phosphate  (cytosol)
   Genes: g.29655.CDS.1508

68. 1-octadecanoyl-sn-glycerol 3-phosphate O-acyltransferase (n-C18:0) (AGPAT180), EC 2.3.1.51
   1-octadecanoyl-sn-glycerol 3-phosphate + Octadecanoyl-ACP (n-C18:0ACP) → acyl carrier protein + 1,2-dioctadecanoyl-sn-glycerol 3-phosphate  (cytosol)
   Genes: g.29655.CDS.1531

69. Lysophospholipase L1 (2-acylglycerophosphotidate, n-C18:0) (LPLIPAL1A180)
   1-octadecanoyl-sn-glycerol 3-phosphate + H2O → Glycerol 3-phosphate + H+ + octadecanoate (n-C18:0)  (cytosol)
   Genes: g.29655.CDS.611 or g.29655.CDS.315

70. glycerol-3-phosphate acyltransferase (C18:1) (G3PAT181), EC 2.3.1.15
   Glycerol 3-phosphate + cis-octadec-11-enoyl-[acyl-carrier protein] (n-C18:1) → 1-octadec-11-enoyl-sn-glycerol 3-phosphate + acyl carrier protein  (cytosol)
   Genes: g.29655.CDS.1084 and g.29655.CDS.629

71. 1-octadec-7-enoyl-sn-glycerol 3-phosphate O-acyltransferase (n-C18:1) (AGPAT181), EC 2.3.1.51
   1-octadec-11-enoyl-sn-glycerol 3-phosphate + cis-octadec-11-enoyl-[acyl-carrier protein] (n-C18:1) → acyl carrier protein + 1,2-dioctadec-11-enoyl-sn-glycerol 3-phosphate  (cytosol)
   Genes: g.29655.CDS.1531

72. CDP-diacylglycerol synthetase (n-C18:1) (DASYN181), EC 2.7.7.41
   CTP + H+ + 1,2-dioctadec-11-enoyl-sn-glycerol 3-phosphate → CDP-1,2-dioctadec-11-enoylglycerol + Diphosphate  (cytosol)
   Genes: g.29655.CDS.1571

73. Phosphatidylglycerol synthase (n-C18:1) (PGSA181), EC 2.7.8.5
   CDP-1,2-dioctadec-11-enoylglycerol + Glycerol 3-phosphate → CMP + H+ + Phosphatidylglycerophosphate (dioctadec-11-enoyl, n-C18:1)  (cytosol)
   Genes: g.29655.CDS.960

74. phosphatidylglycerol phosphate phosphatase (n-C18:1) (PGPP181), EC 3.1.3.27
   H2O + Phosphatidylglycerophosphate (dioctadec-11-enoyl, n-C18:1) → Phosphatidylglycerol (dioctadec-11-enoyl, n-C18:1) + phosphate  (cytosol)
   Genes: g.29655.CDS.1351

75. Phosphatidylserine syntase (n-C18:1) (PSSA181), EC 2.7.8.8
   CDP-1,2-dioctadec-11-enoylglycerol + L-serine → CMP + H+ + phosphatidylserine (dioctadec-11-enoyl, n-C18:1)  (cytosol)

76. Phosphatidylserine decarboxylase (n-C18:1) (PSD181), EC 4.1.1.65
   H+ + phosphatidylserine (dioctadec-11-enoyl, n-C18:1) → CO2 + phosphatidylethanolamine (dioctadec-11-enoyl, n-C18:1)  (cytosol)

77. Lysophospholipase L1 (2-acylglycerophosphotidate, n-C18:1) (LPLIPAL1A181)
   1-octadec-11-enoyl-sn-glycerol 3-phosphate + H2O → Glycerol 3-phosphate + H+ + octadecenoate (n-C18:1)  (cytosol)
   Genes: g.29655.CDS.611 or g.29655.CDS.315

78. anteisopentadecanoyl-glycerol-3-phosphate O-acyltransferase (G3PATAI15)
   fa4coa,Anteiso-C15:0 CoA Anteisopentadecanoyl-CoA + Glycerol 3-phosphate + H+ → 1-anteisopentadecanoyl-sn-glycerol 3-phosphate (12-methyl-tetradecanoyl, anteiso-C15) + CoA  (cytosol)
   Genes: g.29655.CDS.629 and g.29655.CDS.1084

79. anteisopentadecanoyl-1-acylglycerol-3-phosphate O-acyltransferase (ACOAAGPATAI15)
   1-anteisopentadecanoyl-sn-glycerol 3-phosphate (12-methyl-tetradecanoyl, anteiso-C15) + fa4coa,Anteiso-C15:0 CoA Anteisopentadecanoyl-CoA → CoA + H+ + 1,2-dianteisopentadecanoyl-sn-glycerol 3-phosphate (12-methyl-tetradecanoyl, anteiso-C15)  (cytosol)
   Genes: g.29655.CDS.1531

80. anteisopentadecanoyl-phosphatidate cytidylyltransferase (DASYNAI15)
   CTP + H+ + 1,2-dianteisopentadecanoyl-sn-glycerol 3-phosphate (12-methyl-tetradecanoyl, anteiso-C15) → CDP-1,2-dianteisopentadecanoylglycerol (12-methyl-tetradecanoyl, anteiso-C15) + Diphosphate  (cytosol)
   Genes: g.29655.CDS.1571

81. anteisopentadecanoyl-CDPdiacylglycerolsn-glycerol-3-phosphate 3-phosphatidyltransferase (PGSAAI15)
   CDP-1,2-dianteisopentadecanoylglycerol (12-methyl-tetradecanoyl, anteiso-C15) + Glycerol 3-phosphate → CMP + H+ + Phosphatidylglycerophosphate (12-methyl-tetradecanoyl, anteiso-C15)  (cytosol)
   Genes: g.29655.CDS.960

82. anteisopentadecanoyl-Phosphatidylglycerophosphate phosphohydrolase (PGPPAI15)
   H2O + Phosphatidylglycerophosphate (12-methyl-tetradecanoyl, anteiso-C15) → Phosphatidylglycerol (12-methyl-tetradecanoyl, anteiso-C15) + phosphate  (cytosol)
   Genes: g.29655.CDS.1351

83. anteisoheptadecanoyl-glycerol-3-phosphate O-acyltransferase (G3PATAI17)
   fa12coa,Anteiso-C17:0 CoA Anteisoheptadecanoyl-CoA + Glycerol 3-phosphate → 1-anteisoheptadecanoyl-sn-glycerol 3-phosphate (14-methyl-hexadecanoyl, anteiso-C17) + CoA  (cytosol)
   Genes: g.29655.CDS.629 and g.29655.CDS.1084

84. anteisoheptadecanoyl-1-acylglycerol-3-phosphate O-acyltransferase (ACOAAGPATAI17)
   1-anteisoheptadecanoyl-sn-glycerol 3-phosphate (14-methyl-hexadecanoyl, anteiso-C17) + fa12coa,Anteiso-C17:0 CoA Anteisoheptadecanoyl-CoA → CoA + 1,2-dianteisoheptadecanoyl-sn-glycerol 3-phosphate (14-methyl-hexadecanoyl, anteiso-C17)  (cytosol)
   Genes: g.29655.CDS.1531

85. anteisoheptadecanoyl-phosphatidate cytidylyltransferase (DASYNAI17)
   CTP + H+ + 1,2-dianteisoheptadecanoyl-sn-glycerol 3-phosphate (14-methyl-hexadecanoyl, anteiso-C17) → CDP-1,2-dianteisoheptadecanoylglycerol (14-methyl-hexadecanoyl, anteiso-C17) + Diphosphate  (cytosol)
   Genes: g.29655.CDS.1571

86. anteisoheptadecanoyl-CDPdiacylglycerolsn-glycerol-3-phosphate 3-phosphatidyltransferase (PGSAAI17)
   CDP-1,2-dianteisoheptadecanoylglycerol (14-methyl-hexadecanoyl, anteiso-C17) + Glycerol 3-phosphate → CMP + H+ + Phosphatidylglycerophosphate (14-methyl-hexadecanoyl, anteiso-C17)  (cytosol)
   Genes: g.29655.CDS.960

87. anteisoheptadecanoyl-Phosphatidylglycerophosphate phosphohydrolase (PGPPAI17)
   H2O + Phosphatidylglycerophosphate (14-methyl-hexadecanoyl, anteiso-C17) → Phosphatidylglycerol (14-methyl-hexadecanoyl, anteiso-C17) + phosphate  (cytosol)
   Genes: g.29655.CDS.1351

88. anteisoheptadecanoyl-CDPdiacylglycerol-serine O-phosphatidyltransferase (PSSAAI17)
   CDP-1,2-dianteisoheptadecanoylglycerol (14-methyl-hexadecanoyl, anteiso-C17) + L-serine → CMP + H+ + Phosphatidylserine (14-methyl-hexadecanoyl, anteiso-C17)  (cytosol)
   Genes: unknown gene

89. anteisoheptadecanoyl-phosphatidylserine decarboxylase (PSDAI17)
   H+ + Phosphatidylserine (14-methyl-hexadecanoyl, anteiso-C17) → CO2 + Phosphatidylethanolamine (14-methyl-hexadecanoyl, anteiso-C17)  (cytosol)
   Genes: unknown gene